A KEGG organism pathway
Organism: Bdellovibrio bacteriovorus W (Prokaryotes > Bacteria > Bdellovibrionota > Bdellovibrio)
Derived from the reference map by orthology, which does not show that the pathway is active here.

Reactions
  L-Alanine <=> D-Alanine (R00401, EC 5.1.1.1). Catalysed by alanine racemase: BDW_11445.
  D-Alanine => D-Alanyl-D-alanine. ATP + 2 D-Alanine <=> ADP + Orthophosphate + D-Alanyl-D-alanine (R01150, EC 6.3.2.4). Catalysed by D-alanine-D-alanine ligase: BDW_02010.
  D-Glutamine => D-Glutamate. D-Glutamine + H2O <=> D-Glutamate + Ammonia (R01579, EC 3.5.1.2). Catalysed by phosphoribosylformylglycinamidine synthase subunit PurQ / glutaminase: BDW_11070.
  D-Glutamate => UDP-N-acetylmuramoyl-L-alanyl-D-glutamate. ATP + UDP-N-acetylmuramoyl-L-alanine + D-Glutamate <=> ADP + Orthophosphate + UDP-N-acetylmuramoyl-L-alanyl-D-glutamate (R02783, EC 6.3.2.9). Catalysed by UDP-N-acetylmuramoylalanine--D-glutamate ligase: BDW_00220, BDW_11740.
  L-Glutamate <=> D-Glutamate (R00260, EC 5.1.1.3). Catalysed by glutamate racemase: BDW_06610.
  LL-2,6-Diaminoheptanedioate <=> meso-2,6-Diaminoheptanedioate (R02735, EC 5.1.1.7). Catalysed by diaminopimelate epimerase: BDW_00190.

The pathway described above: D-Amino acid metabolism - Bdellovibrio bacteriovorus W
KEGG pathway bbw00470
Class: Metabolism > Metabolism of other amino acids
